MetaCyc:geranylgeranyl diphosphate biosynthesis in an organism or community that the file does not name
Subsystem of Model Exported from COBRA Toolbox (emilpaulitz/PCM), a genome-scale metabolic model of an organism or community that the file does not name. It holds 20 reactions and 9 genes.

1. geranylgeranyl pyrophosphate synthetase d0, EC 2.5.1.29
   [PR0101] Isopentenyl_diphosphate + [PR010301] trans_trans-Farnesyl_diphosphate + 11.6275 prot_Q76FS5 => Diphosphate, Pyrophosphate + Geranylgeranyl_diphosphate  (chloroplast)
   Genes: At1g17050

2. geranylgeranyl_pyrophosphate_synthetase_d0 (reversible), EC 2.5.1.29
   Diphosphate, Pyrophosphate + Geranylgeranyl_diphosphate + 11.6275 prot_Q76FS5 => [PR0101] Isopentenyl_diphosphate + [PR010301] trans_trans-Farnesyl_diphosphate  (chloroplast)
   Genes: At1g17050

3. geranylgeranyl pyrophosphate synthetase d0, EC 2.5.1.29
   [PR0101] Isopentenyl_diphosphate + [PR010301] trans_trans-Farnesyl_diphosphate + 7.40884 prot_G00982 + 8.44217 prot_G01172 => Diphosphate, Pyrophosphate + Geranylgeranyl_diphosphate  (chloroplast)
   Genes: ATAre_6_4G43870 and ATAre_6_4G45540

4. geranylgeranyl_pyrophosphate_synthetase_d0 (reversible), EC 2.5.1.29
   Diphosphate, Pyrophosphate + Geranylgeranyl_diphosphate + 7.40884 prot_G00982 + 8.44217 prot_G01172 => [PR0101] Isopentenyl_diphosphate + [PR010301] trans_trans-Farnesyl_diphosphate  (chloroplast)
   Genes: ATAre_6_4G43870 and ATAre_6_4G45540

5. geranylgeranyl pyrophosphate synthetase d0, EC 2.5.1.29
   [PR0101] Isopentenyl_diphosphate + [PR010301] trans_trans-Farnesyl_diphosphate + 11.2293 prot_Q8S948 => Diphosphate, Pyrophosphate + Geranylgeranyl_diphosphate  (chloroplast)
   Genes: At1g78510

6. geranylgeranyl_pyrophosphate_synthetase_d0 (reversible), EC 2.5.1.29
   Diphosphate, Pyrophosphate + Geranylgeranyl_diphosphate + 11.2293 prot_Q8S948 => [PR0101] Isopentenyl_diphosphate + [PR010301] trans_trans-Farnesyl_diphosphate  (chloroplast)
   Genes: At1g78510

7. geranylgeranyl pyrophosphate synthetase d0, EC 2.5.1.29
   [PR0101] Isopentenyl_diphosphate + [PR010301] trans_trans-Farnesyl_diphosphate + 7.84444 prot_G00613 => Diphosphate, Pyrophosphate + Geranylgeranyl_diphosphate  (chloroplast)
   Genes: ATAre_6_2G18530

8. geranylgeranyl_pyrophosphate_synthetase_d0 (reversible), EC 2.5.1.29
   Diphosphate, Pyrophosphate + Geranylgeranyl_diphosphate + 7.84444 prot_G00613 => [PR0101] Isopentenyl_diphosphate + [PR010301] trans_trans-Farnesyl_diphosphate  (chloroplast)
   Genes: ATAre_6_2G18530

9. geranylgeranyl pyrophosphate synthetase d0, EC 2.5.1.29
   [PR0101] Isopentenyl_diphosphate + [PR010301] trans_trans-Farnesyl_diphosphate + 8.14596 prot_G00931 => Diphosphate, Pyrophosphate + Geranylgeranyl_diphosphate  (chloroplast)
   Genes: ATAre_6_3G23510

10. geranylgeranyl_pyrophosphate_synthetase_d0 (reversible), EC 2.5.1.29
   Diphosphate, Pyrophosphate + Geranylgeranyl_diphosphate + 8.14596 prot_G00931 => [PR0101] Isopentenyl_diphosphate + [PR010301] trans_trans-Farnesyl_diphosphate  (chloroplast)
   Genes: ATAre_6_3G23510

11. geranylgeranyl pyrophosphate synthetase d0, EC 2.5.1.29
   [PR0101] Isopentenyl_diphosphate + [PR010301] trans_trans-Farnesyl_diphosphate + 8.12197 prot_G00883 => Diphosphate, Pyrophosphate + Geranylgeranyl_diphosphate  (chloroplast)
   Genes: ATAre_6_3G23540

12. geranylgeranyl_pyrophosphate_synthetase_d0 (reversible), EC 2.5.1.29
   Diphosphate, Pyrophosphate + Geranylgeranyl_diphosphate + 8.12197 prot_G00883 => [PR0101] Isopentenyl_diphosphate + [PR010301] trans_trans-Farnesyl_diphosphate  (chloroplast)
   Genes: ATAre_6_3G23540

13. geranylgeranyl pyrophosphate synthetase d0, EC 2.5.1.29
   [PR0101] Isopentenyl_diphosphate + [PR010301] trans_trans-Farnesyl_diphosphate + 8.1649 prot_G00841 => Diphosphate, Pyrophosphate + Geranylgeranyl_diphosphate  (chloroplast)
   Genes: ATAre_6_3G23560

14. geranylgeranyl_pyrophosphate_synthetase_d0 (reversible), EC 2.5.1.29
   Diphosphate, Pyrophosphate + Geranylgeranyl_diphosphate + 8.1649 prot_G00841 => [PR0101] Isopentenyl_diphosphate + [PR010301] trans_trans-Farnesyl_diphosphate  (chloroplast)
   Genes: ATAre_6_3G23560

15. geranylgeranyl pyrophosphate synthetase d0, EC 2.5.1.29
   [PR0101] Isopentenyl_diphosphate + [PR010301] trans_trans-Farnesyl_diphosphate + 8.08611 prot_G00856 => Diphosphate, Pyrophosphate + Geranylgeranyl_diphosphate  (chloroplast)
   Genes: ATAre_6_3G37910

16. geranylgeranyl_pyrophosphate_synthetase_d0 (reversible), EC 2.5.1.29
   Diphosphate, Pyrophosphate + Geranylgeranyl_diphosphate + 8.08611 prot_G00856 => [PR0101] Isopentenyl_diphosphate + [PR010301] trans_trans-Farnesyl_diphosphate  (chloroplast)
   Genes: ATAre_6_3G37910

17. geranylgeranyl pyrophosphate synthetase d0, EC 2.5.1.29
   [PR0101] Isopentenyl_diphosphate + [PR010301] trans_trans-Farnesyl_diphosphate + 8.44217 prot_G01172 => Diphosphate, Pyrophosphate + Geranylgeranyl_diphosphate  (chloroplast)
   Genes: ATAre_6_4G43870

18. geranylgeranyl_pyrophosphate_synthetase_d0 (reversible), EC 2.5.1.29
   Diphosphate, Pyrophosphate + Geranylgeranyl_diphosphate + 8.44217 prot_G01172 => [PR0101] Isopentenyl_diphosphate + [PR010301] trans_trans-Farnesyl_diphosphate  (chloroplast)
   Genes: ATAre_6_4G43870

19. geranylgeranyl pyrophosphate synthetase d0, EC 2.5.1.29
   [PR0101] Isopentenyl_diphosphate + [PR010301] trans_trans-Farnesyl_diphosphate + 7.84444 prot_G00613 + 7.40884 prot_G00982 => Diphosphate, Pyrophosphate + Geranylgeranyl_diphosphate  (chloroplast)
   Genes: ATAre_6_2G18530 and ATAre_6_4G45540

20. geranylgeranyl_pyrophosphate_synthetase_d0 (reversible), EC 2.5.1.29
   Diphosphate, Pyrophosphate + Geranylgeranyl_diphosphate + 7.84444 prot_G00613 + 7.40884 prot_G00982 => [PR0101] Isopentenyl_diphosphate + [PR010301] trans_trans-Farnesyl_diphosphate  (chloroplast)
   Genes: ATAre_6_2G18530 and ATAre_6_4G45540

Genes: At1g17050, ATAre_6_4G43870, ATAre_6_4G45540, At1g78510, ATAre_6_2G18530, ATAre_6_3G23510, ATAre_6_3G23540, ATAre_6_3G23560, ATAre_6_3G37910